# De Novo Triacylglycerol Biosynthesis TG(24:0/14:1(9Z)/22:2(13Z,16Z)) (SMP0020231, PW021106)

Organism: Homo sapiens
Category: Metabolic

## Summary
A triglyceride (TG, triacylglycerol, TAG, or triacylglyceride) is an ester derived from glycerol and three fatty acids. Triglycerides are the main constituents of body fat in humans and other animals, as well as vegetable fat. They are also present in the blood to enable the bidirectional transference of adipose fat and blood glucose from the liver, and are a major component of human skin oils. (Wikipedia) De novo biosynthesis of triglycerides is also known as the phosphatidic acid pathway, and it is mainly associated with the liver and adipose tissue. All membrane-localized enzymes are coloured dark green in the image. First, dihydroxyacetone phosphate (or glycerone phosphate) from glycolysis is used by the cytosolic enzyme glycerol-3-phosphate dehydrogenase [NAD(+)] to synthesize sn-glycerol 3-phosphate. Second, the mitochondrial outer membrane enzyme glycerol-3-phosphate acyltransferase esterifies an acyl-group to the sn-1 position of sn-glycerol 3-phosphate to form 1-acyl-sn-glycerol 3-phosphate (lysophosphatidic acid or LPA). The next three steps are localized to the endoplasmic reticulum membrane. The enzyme 1-acyl-sn-glycerol-3-phosphate acyltransferase converts LPA into phosphatidic acid (1,2-diacyl-sn-glycerol 3-phosphate) by esterifying an acyl-group to the sn-2 position of the glycerol backbone. Next, magnesium-dependent phosphatidate phosphatase catalyzes the conversion of phosphatidic acid into diacylglycerol. Last, the enzyme diacylglycerol O-acyltransferase synthesizes triacylglycerol from diacylglycerol and a fatty acyl-CoA.

## Reactions
1. NADH + Dihydroxyacetone phosphate + Hydrogen Ion => NAD + Glycerol 3-phosphate; catalysed by Glycerol-3-phosphate dehydrogenase [NAD(+)], cytoplasmic (GPD1)
2. Tetracosanoyl-CoA + Glycerol 3-phosphate => Coenzyme A + LPA(24:0/0:0); catalysed by Glycerol-3-phosphate acyltransferase 1, mitochondrial (GPAM)
3. Myristoleoyl-CoA + LPA(24:0/0:0) => Coenzyme A + PA(24:0/14:1(9Z)); catalysed by 1-acyl-sn-glycerol-3-phosphate acyltransferase alpha (AGPAT1)
4. Water + PA(24:0/14:1(9Z)) => DG(24:0/14:1(9Z)/0:0) + Phosphate; catalysed by Phosphatidate phosphatase LPIN1 (LPIN1)
5. DG(24:0/14:1(9Z)/0:0) + Docosadienoyl-CoA => Coenzyme A + TG(24:0/14:1(9Z)/22:2(13Z,16Z)); catalysed by Diacylglycerol O-acyltransferase 1 (DGAT1)

## Linked pathways
Glycolysis via Dihydroxyacetone phosphate

## Proteins
Glycerol-3-phosphate acyltransferase 1, mitochondrial (GPAM, Q9HCL2); Glycerol-3-phosphate dehydrogenase [NAD(+)], cytoplasmic (GPD1, P21695); 1-acyl-sn-glycerol-3-phosphate acyltransferase alpha (AGPAT1, Q99943); Diacylglycerol O-acyltransferase 1 (DGAT1, O75907); Phosphatidate phosphatase LPIN1 (LPIN1, Q14693)

## Metabolites
Coenzyme A; DG(24:0/14:1(9Z)/0:0); Dihydroxyacetone phosphate; Docosadienoyl-CoA; Glycerol 3-phosphate; Hydrogen Ion; LPA(24:0/0:0); Myristoleoyl-CoA; NAD; NADH; PA(24:0/14:1(9Z)); Phosphate; TG(24:0/14:1(9Z)/22:2(13Z,16Z)); Tetracosanoyl-CoA; Water

## References
PMID 18238778, PMID 21873652, PMID 16214399, PMID 8944226, PMID 24549054, PMID 7772607, PMID 14702039, PMID 17974005